Methylglyoxal Metabolism in an organism or community that the file does not name
Subsystem of SRR9205560.asm1 (Gibbons-Lab/2021_microbiome_course_data), a genome-scale metabolic model of an organism or community that the file does not name. It holds 6 reactions and 11 genes.
The model file names no subsystems; reactions are grouped by the subsystem or pathway that their identifiers have in BiGG, VMH, KEGG or MetaCyc, so a group may be only a fragment of its pathway.

1. Methylglyoxal synthase (MGSA), EC 4.2.3.3
   Dihydroxyacetone phosphate → Methylglyoxal + Phosphate  (cytosol)
   Genes: k141_106_98 (can also be spontaneous)
   Rhea 17937, 17938; KEGG R01016; MetaNetX MNXR101551

2. Aldose reductase (methylglyoxal) (ALR2), EC 1.1.1.-
   H+ + Methylglyoxal + NADPH → Acetol cytosol + NADP+  (cytosol)
   Genes: k141_118_4 or k141_141_57 or k141_152_59 or k141_168_92 or k141_61_66 or k141_85_60 or k141_85_89
   Rhea 27986, 27987; KEGG R02528; MetaNetX MNXR95788

3. D-Lactaldehyde:NAD+ 1-oxidoreductase (LALDO2x), EC 1.1.1.78, 1.1.1.79
   H+ + Methylglyoxal + NADH → D-Lactaldehyde + NAD+  (cytosol)
   Genes: k141_141_57
   Rhea 24528, 24529; KEGG R02527; MetaNetX MNXR101008

4. Lacaldehyde reductase (R-propane-1,2-diol forming) (LCARR), EC 1.1.1.77
   H+ + D-Lactaldehyde + NADH ⇌ (R)-Propane-1,2-diol + NAD+  (cytosol)
   Genes: k141_125_419 or k141_141_57
   Rhea 23872, 23873; KEGG R03080; MetaNetX MNXR95713

5. Lactoylglutathione lyase (LGTHL), EC 4.4.1.5
   Reduced glutathione + Methylglyoxal → (R)-S-Lactoylglutathione  (cytosol)
   Genes: k141_166_157
   Rhea 19069, 19070; KEGG R02530; MetaNetX MNXR100355

6. Hydroxyacylglutathione hydrolase (GLYOX), EC 3.1.2.6
   H2O + (R)-S-Lactoylglutathione → Reduced glutathione + H+ + D-Lactate  (cytosol)
   Genes: k141_190_273
   Rhea 25245, 25246; KEGG R01736; MetaNetX MNXR100353

Genes: k141_118_4, k141_141_57, k141_152_59, k141_168_92, k141_61_66, k141_85_60, k141_85_89, k141_190_273, k141_125_419, k141_166_157, k141_106_98